Pathway: Degradation of aromatic compounds - Serpentinimonas maccroryi
KEGG pathway cbab01220
Organism: Serpentinimonas maccroryi (Prokaryotes > Bacteria > Betaproteobacteria > Serpentinimonas)
Projected from a reference pathway through KEGG orthologs, so not all of it need apply to this organism.
Class: Pathway map

Microorganisms are known to be capable of degrading diverse chemical substances including man-made chemicals in the environment that are mostly aromatic compounds. This diagram illustrates combination patterns of reaction modules for biodegradation of aromatic compounds, consisting of three main types of ring dihydroxylation modules, followed by meta- or ortho-cleavage modules, together with an optional preprocessing module for converting methyl group to carboxyl group on the aromatic ring.

Reactions:
trans-Cinnamate => cis-3-(3-Carboxyethenyl)-3,5-cyclohexadiene-1,2-diol. trans-Cinnamate + Oxygen + NADH + H+ <=> cis-3-(3-Carboxyethenyl)-3,5-cyclohexadiene-1,2-diol + NAD+ (R06783, EC 1.14.12.19). Catalysed by 3-phenylpropionate/trans-cinnamate dioxygenase ferredoxin reductase component: SMCB_0826.
p-Tolualdehyde => Toluate. p-Tolualdehyde + NADP+ + H2O <=> Toluate + NADPH + H+ (R05289, EC 1.2.1.28). Catalysed by benzaldehyde dehydrogenase (NAD): SMCB_2280.
2-Methylbenzaldehyde => o-Toluate. 2-Methylbenzaldehyde + NADP+ + H2O <=> o-Toluate + NADPH + H+ (R05663, EC 1.2.1.28). Catalysed by benzaldehyde dehydrogenase (NAD): SMCB_2280.
3-Methylbenzaldehyde => m-Methylbenzoate. 3-Methylbenzaldehyde + NADP+ + H2O <=> m-Methylbenzoate + NADPH + H+ (R05664, EC 1.2.1.28). Catalysed by benzaldehyde dehydrogenase (NAD): SMCB_2280.
2-Hydroxy-5-carboxymethylmuconate semialdehyde => 5-Carboxymethyl-2-hydroxymuconate. 2-Hydroxy-5-carboxymethylmuconate semialdehyde + NAD+ + H2O <=> 5-Carboxymethyl-2-hydroxymuconate + NADH + H+ (R04418, EC 1.1.1.312). Catalysed by 2-hydroxy-4-carboxymuconate semialdehyde hemiacetal dehydrogenase: SMCB_0796.
Benzaldehyde => Benzoate. Benzaldehyde + NAD+ + H2O <=> Benzoate + NADH + H+ (R01419, EC 1.2.1.28). Catalysed by benzaldehyde dehydrogenase (NAD): SMCB_2280.
3-Hydroxybenzaldehyde => 3-Hydroxybenzoate. 3-Hydroxybenzaldehyde + NAD+ + H2O <=> 3-Hydroxybenzoate + NADH + H+ (R07667, EC 1.2.1.28). Catalysed by benzaldehyde dehydrogenase (NAD): SMCB_2280.
2-Hydroxy-5-carboxymethylmuconate semialdehyde => 5-Carboxymethyl-2-hydroxymuconate. 2-Hydroxy-5-carboxymethylmuconate semialdehyde + NADP+ + H2O <=> 5-Carboxymethyl-2-hydroxymuconate + NADPH + H+ (R04419, EC 1.1.1.312). Catalysed by 2-hydroxy-4-carboxymuconate semialdehyde hemiacetal dehydrogenase: SMCB_0796.
Phenol => 4-Hydroxybenzoate. 4-Hydroxybenzoate <=> Phenol + CO2 (R01238, EC 4.1.1.61). Catalysed by flavin prenyltransferase: SMCB_0074.
Phenylpropanoate => cis-3-(Carboxy-ethyl)-3,5-cyclo-hexadiene-1,2-diol. Phenylpropanoate + Oxygen + NADH + H+ <=> cis-3-(Carboxy-ethyl)-3,5-cyclo-hexadiene-1,2-diol + NAD+ (R06782, EC 1.14.12.19). Catalysed by 3-phenylpropionate/trans-cinnamate dioxygenase ferredoxin reductase component: SMCB_0826.
1-Hydroxymethylnaphthalene => 1-Naphthaldehyde. 1-Hydroxymethylnaphthalene + NAD+ <=> 1-Naphthaldehyde + NADH + H+ (R06917, EC 1.1.1.1). Catalysed by alcohol dehydrogenase: yiaY (SMCB_1629).
(2-Naphthyl)methanol => 2-Naphthaldehyde. (2-Naphthyl)methanol + NAD+ <=> 2-Naphthaldehyde + NADH + H+ (R06927, EC 1.1.1.1). Catalysed by alcohol dehydrogenase: yiaY.
